# Cardiolipin Biosynthesis CL(a-13:0/i-24:0/a-13:0/i-24:0)[rac] (SMP0536293)

Organism: Mus musculus
Category: Metabolite Pathway / Metabolic

## Summary
Cardiolipin (CL) is an important component of the inner mitochondrial membrane where it constitutes about 20% of the total lipid composition. It is essential for the optimal function of numerous enzymes that are involved in mitochondrial energy metabolism (Wikipedia). Cardiolipin biosynthesis occurs mainly in the mitochondria, but there also exists an alternative synthesis route for CDP-diacylglycerol that takes place in the endoplasmic reticulum. This second route may supplement this pathway. All membrane-localized enzymes are coloured dark green in the image. First, dihydroxyacetone phosphate (or glycerone phosphate) from glycolysis is used by the cytosolic enzyme glycerol-3-phosphate dehydrogenase [NAD(+)] to synthesize sn-glycerol 3-phosphate. Second, the mitochondrial outer membrane enzyme glycerol-3-phosphate acyltransferase esterifies an acyl-group to the sn-1 position of sn-glycerol 3-phosphate to form 1-acyl-sn-glycerol 3-phosphate (lysophosphatidic acid or LPA). Third, the enzyme 1-acyl-sn-glycerol-3-phosphate acyltransferase converts LPA into phosphatidic acid (PA or 1,2-diacyl-sn-glycerol 3-phosphate) by esterifying an acyl-group to the sn-2 position of the glycerol backbone. PA is then transferred to the inner mitochondrial membrane to continue cardiolipin synthesis. Fourth, magnesium-dependent phosphatidate cytidylyltransferase catalyzes the conversion of PA into CDP-diacylglycerol. Fifth, CDP-diacylglycerol--glycerol-3-phosphate 3-phosphatidyltransferase synthesizes phosphatidylglycerophosphate (PGP). Sixth, phosphatidylglycerophosphatase and protein-tyrosine phosphatase dephosphorylates PGP to form phosphatidylglycerol (PG). Last, cardiolipin synthase catalyzes the synthesis of cardiolipin by transferring a phosphatidyl group from a second CDP-diacylglycerol to PG. It requires a divalent metal cation cofactor.

## Reactions among these elements
1. Dihydroxyacetone phosphate + NADH => Glycerol 3-phosphate + NAD; enzyme: Glycerol-3-phosphate dehydrogenase [NAD(+)], cytoplasmic (Gpd1)
2. Anteisotridecanoyl-CoA + Glycerol 3-phosphate => Coenzyme A + LysoPA(a-13:0/0:0); enzyme: Glycerol-3-phosphate acyltransferase
3. LysoPA(a-13:0/0:0) + Isotetracosanoyl-CoA => PA(a-13:0/i-24:0) + Coenzyme A; enzyme: 1-Acyl-sn-glycerol-3-phosphate acyltransferase epsilon
4. Cytidine triphosphate + PA(a-13:0/i-24:0) => Pyrophosphate + CDP-DG(a-13:0/i-24:0); enzyme: Phosphatidate cytidylyltransferase 2
5. CDP-DG(a-13:0/i-24:0) + Glycerol 3-phosphate => PGP(a-13:0/i-24:0) + Cytidine monophosphate; enzyme: CDP-diacylglycerol--glycerol-3-phosphate 3-phosphatidyltransferase, mitochondrial

## Proteins
Glycerol-3-phosphate dehydrogenase [NAD(+)], cytoplasmic (Gpd1, P13707); Glycerol-3-phosphate dehydrogenase [NAD(+)], cytoplasmic (Gpd1, Q5DTS5); 1-Acyl-sn-glycerol-3-phosphate acyltransferase epsilon (Agpat5, Q9D1E8); 1-acyl-sn-glycerol-3-phosphate acyltransferase epsilon (Agpat5, Q8CGN6); Phosphatidate cytidylyltransferase 2 (Cds2, Q99L43); Phosphatidate cytidylyltransferase 2 (Cds2, Q6NSU1); CDP-diacylglycerol--glycerol-3-phosphate 3-phosphatidyltransferase, mitochondrial (Pgs1, Q8BHF7); CDP-diacylglycerol--glycerol-3-phosphate 3-phosphatidyltransferase, mitochondrial (Pgs1, Q8R4R7); Phosphatidylglycerophosphatase and protein-tyrosine phosphatase 1 (Ptpmt1, Q66GT5); Phosphatidylglycerophosphatase and protein-tyrosine phosphatase 1 (Ptpmt1, Q9D622); Glycerol-3-phosphate acyltransferase; Cardiolipin synthase

## Genes in the diagram
Gpam, Crls1

## Metabolites
Anteisotridecanoyl-CoA; CDP-DG(a-13:0/i-24:0); Coenzyme A; Cytidine monophosphate; Cytidine triphosphate; Dihydroxyacetone phosphate; Glycerol 3-phosphate; Hydrogen Ion; Isotetracosanoyl-CoA; LysoPA(a-13:0/0:0); NAD; NADH; PA(a-13:0/i-24:0); PG(16:0/16:0); PGP(a-13:0/i-24:0); Phosphate; Pyrophosphate; Water

## References
PMID 3027100, PMID 3755721, PMID 3015943, PMID 1721057, PMID 16682971, PMID 16141072